octane oxidation in an organism or community that the file does not name
Subsystem of SRR22360821_bin.11 (ParkinsonLab/Chicken_microbiome), a genome-scale metabolic model of an organism or community that the file does not name. It holds 58 reactions and 2 genes.

reaction | equation | compartment | EC | gene rule | PMID
rxn00196_c0: 2,5-dioxopentanoate:NADP+ 5-oxidoreductase | H2O + NADP + 2,5-Dioxopentanoate ⇌ 2 H+ + NADPH + 2-Oxoglutarate | cytosol | 1.2.1.3, 1.1.1.70 | k141_16193_5545_4238 | -
rxn00506_c0: Acetaldehyde:NAD+ oxidoreductase | H2O + NAD + Acetaldehyde → 2 H+ + Acetate + NADH | cytosol | 1.2.1.3, 1.1.1.70 | k141_16193_5545_4238 | -
rxn00653_c0: 3-aminopropanal:NAD+ oxidoreductase | 2 H+ + NADH + beta-Alanine ⇌ H2O + NAD + 3-Aminopropanal | cytosol | 1.2.1.3, 1.1.1.70 | k141_16193_5545_4238 | -
rxn00873_c0: Butanoate:CoA ligase (AMP-forming) | ATP + CoA + Butyrate → H+ + PPi + AMP + Butyryl-CoA | cytosol | 6.2.1.2, 6.2.1.3 | k141_83439_4076_2406 | -
rxn00947_c0: Palmitate:CoA ligase (AMP-forming) | ATP + CoA + Palmitate → H+ + PPi + AMP + Palmitoyl-CoA | cytosol | 6.2.1.2, 6.2.1.3 | k141_83439_4076_2406 | -
rxn01286_c0: D-Glyceraldehyde:NAD+ oxidoreductase | H2O + NAD + D-Glyceraldehyde → 2 H+ + NADH + Glycerate | cytosol | 1.2.1.3, 1.1.1.70 | k141_16193_5545_4238 | -
rxn01459_c0: 4-Aminobutyraldehyde:NAD+ oxidoreductase | H2O + NADP + 4-Aminobutanal → 2 H+ + NADPH + GABA | cytosol | 1.2.1.3, 1.1.1.70 | k141_16193_5545_4238 | -
rxn01851_c0: 4-aminobutanal:NAD+ 1-oxidoreductase | H2O + NAD + 4-Aminobutanal → 2 H+ + NADH + GABA | cytosol | 1.2.1.3, 1.1.1.70 | k141_16193_5545_4238 | -
rxn01937_c0: Indole-3-acetaldehyde:NAD+ oxidoreductase | H2O + NAD + Indoleacetaldehyde ⇌ 2 H+ + NADH + Indoleacetate | cytosol | 1.2.1.3, 1.1.1.70 | k141_16193_5545_4238 | -
rxn02106_c0: 2-Propyn-1-al:NAD+ oxidoreductase | H2O + NAD + 2-Propyn-1-al ⇌ 2 H+ + NADH + Propynoate | cytosol | 1.2.1.3, 1.1.1.70 | k141_16193_5545_4238 | -
rxn02122_c0: D-Glucuronolactone:NAD+ oxidoreductase | 2 H2O + NAD + Glucurone → 3 H+ + NADH + D-Glucarate | cytosol | 1.2.1.3, 1.1.1.70 | k141_16193_5545_4238 | -
rxn02350_c0: 4-Trimethylammoniobutanal:NAD+ 1-oxidoreductase | H2O + NAD + 4-Trimethylammoniobutanal ⇌ 2 H+ + NADH + gamma-butyrobetaine | cytosol | 1.2.1.3, 1.1.1.70 | k141_16193_5545_4238 | -
rxn02364_c0: 3,4-Dihydroxyphenylacetaldehyde:NAD+ oxidoreductase | H2O + NAD + Protocatechuatealdehyde ⇌ 2 H+ + NADH + Homoprotocatechuate | cytosol | 1.2.1.3, 1.1.1.70 | k141_16193_5545_4238 | -
rxn02729_c0: (S)-Methylmalonate semialdehyde:NAD+ oxidoreductase | H2O + NAD + 3-Oxo-2-methylpropanoate ⇌ 2 H+ + NADH + Methylmalonate | cytosol | 1.2.1.3, 1.1.1.70 | k141_16193_5545_4238 | -
rxn02853_c0: Imidazole acetaldehyde:NAD+ oxidoreductase | H2O + NAD + Imidazole acetaldehyde ⇌ 2 H+ + NADH + 4-Imidazoleacetate | cytosol | 1.2.1.3, 1.1.1.70 | k141_16193_5545_4238 | -
rxn03106_c0: 3alpha,7alpha-Dihydroxy-5beta-cholestan-26-al:NAD+ oxidoreductase | H2O + NAD + 3alpha,7alpha-Dihydroxy-5beta-cholestan-26-al ⇌ 2 H+ + NADH + 3alpha,7alpha-Dihydroxy-5beta-cholestanate | cytosol | 1.2.1.3, 1.1.1.70 | k141_16193_5545_4238 | -
rxn03335_c0: 3,4-Dihydroxymandelaldehyde:NAD+ oxidoreductase | H2O + NAD + 3,4-Dihydroxymandelaldehyde ⇌ 2 H+ + NADH + Dihydroxymandelic acid | cytosol | 1.2.1.3, 1.1.1.70 | k141_16193_5545_4238 | -
rxn03343_c0: 3-Methoxy-4-hydroxyphenylglycolaldehyde:NAD+ oxidoreductase | H2O + NAD + 3-Methoxy-4-hydroxyphenylglycolaldehyde ⇌ 2 H+ + NADH + Vanillylmandelic acid | cytosol | 1.2.1.3, 1.1.1.70 | k141_16193_5545_4238 | -
rxn03354_c0: 5-Hydroxyindoleacetaldehyde:NAD+ oxidoreductase | H2O + NAD + 5-Hydroxyindoleacetaldehyde ⇌ 2 H+ + NADH + 5-Hydroxyindoleacetate | cytosol | 1.2.1.3, 1.1.1.70 | k141_16193_5545_4238 | -
rxn03423_c0: N4-Acetylaminobutanal:NAD+ oxidoreductase | H2O + NAD + N4-Acetylaminobutanal ⇌ 2 H+ + NADH + 4-Acetamidobutanoate | cytosol | 1.2.1.3, 1.1.1.70 | k141_16193_5545_4238 | -
rxn03598_c0: Chloroacetaldehyde:NAD+ oxidoreductase | H2O + NAD + 2-Chloroethanal ⇌ 2 H+ + NADH + Chloroacetic acid | cytosol | 1.2.1.3, 1.1.1.70 | k141_16193_5545_4238 | -
rxn04234_c0: Aldehyde:NAD+ oxidoreductase | H2O + NAD + Perillaldehyde ⇌ 2 H+ + NADH + Perillic acid | cytosol | 1.2.1.3, 1.1.1.70 | k141_16193_5545_4238 | -
rxn05247_c0: FACOAL140(ISO) | ATP + CoA + fa1 → PPi + AMP + fa1coa | cytosol | 6.2.1.2, 6.2.1.3 | k141_83439_4076_2406 | -
rxn05248_c0: FACOAL150(anteiso) | ATP + CoA + fa4 → PPi + AMP + fa4coa | cytosol | 6.2.1.2, 6.2.1.3 | k141_83439_4076_2406 | -
rxn05249_c0: FACOAL150(ISO) | ATP + CoA + fa3 → PPi + AMP + fa3coa | cytosol | 6.2.1.2, 6.2.1.3 | k141_83439_4076_2406 | -
rxn05250_c0: FACOAL160(ISO) | ATP + CoA + fa6 → PPi + AMP + fa6coa | cytosol | 6.2.1.2, 6.2.1.3 | k141_83439_4076_2406 | -
rxn05251_c0: FACOAL170(anteiso) | ATP + CoA + fa12 → PPi + AMP + fa12coa | cytosol | 6.2.1.2, 6.2.1.3 | k141_83439_4076_2406 | -
rxn05252_c0: FACOAL170(ISO) | ATP + CoA + fa11 → PPi + AMP + fa11coa | cytosol | 6.2.1.2, 6.2.1.3 | k141_83439_4076_2406 | -
rxn05736_c0: acyl-coenzyme A ligase | ATP + CoA + Myristic acid → H+ + PPi + AMP + Myristoyl-CoA | cytosol | 6.2.1.2, 6.2.1.3 | k141_83439_4076_2406 | -
rxn08448_c0: fatty-acid-CoA ligase (decanoate transport via vectoral Co-A coupling) | ATP [cytosol] + CoA [cytosol] + H+ [extracellular space] + Decanoate [extracellular space] → 2 H+ [cytosol] + PPi [cytosol] + AMP [cytosol] + Decanoyl-CoA [cytosol] | several | 6.2.1.2, 6.2.1.3 | k141_83439_4076_2406 | -
rxn08449_c0: fatty-acid-CoA ligase (dodecanoate transport via vectoral Co-A coupling) | ATP [cytosol] + CoA [cytosol] + H+ [extracellular space] + ddca [extracellular space] → 2 H+ [cytosol] + PPi [cytosol] + AMP [cytosol] + Lauroyl-CoA [cytosol] | several | 6.2.1.2, 6.2.1.3 | k141_83439_4076_2406 | -
rxn08450_c0: fatty-acid-CoA ligase (tetradecanoate transport via vectoral Co-A coupling) | ATP [cytosol] + CoA [cytosol] + H+ [extracellular space] + Myristic acid [extracellular space] → 2 H+ [cytosol] + PPi [cytosol] + AMP [cytosol] + Myristoyl-CoA [cytosol] | several | 6.2.1.2, 6.2.1.3 | k141_83439_4076_2406 | -
rxn08451_c0: fatty-acid-CoA ligase (tetradecenoate transport via vectoral Co-A coupling) | ATP [cytosol] + CoA [cytosol] + H+ [extracellular space] + tetradecenoate [extracellular space] → H+ [cytosol] + PPi [cytosol] + AMP [cytosol] + Tetradecenoyl-CoA [cytosol] | several | 6.2.1.2, 6.2.1.3 | k141_83439_4076_2406 | -
rxn08452_c0: fatty-acid-CoA ligase (hexadecanoate transport via vectoral Co-A coupling) | ATP [cytosol] + CoA [cytosol] + H+ [extracellular space] + Palmitate [extracellular space] → 2 H+ [cytosol] + PPi [cytosol] + AMP [cytosol] + Palmitoyl-CoA [cytosol] | several | 6.2.1.2, 6.2.1.3 | k141_83439_4076_2406 | -
rxn08453_c0: fatty-acid-CoA ligase (hexadecenoate transport via vectoral Co-A coupling) | ATP [cytosol] + CoA [cytosol] + H+ [extracellular space] + hexadecenoate [extracellular space] → H+ [cytosol] + PPi [cytosol] + AMP [cytosol] + Hexadecenoyl-CoA [cytosol] | several | 6.2.1.2, 6.2.1.3 | k141_83439_4076_2406 | -
rxn08454_c0: fatty-acid-CoA ligase (octadecanoate transport via vectoral Co-A coupling) | ATP [cytosol] + CoA [cytosol] + H+ [extracellular space] + ocdca [extracellular space] → 2 H+ [cytosol] + PPi [cytosol] + AMP [cytosol] + strcoa [cytosol] | several | 6.2.1.2, 6.2.1.3 | k141_83439_4076_2406 | -
rxn08455_c0: fatty-acid-CoA ligase (octadecenoate transport via vectoral Co-A coupling) | ATP [cytosol] + CoA [cytosol] + H+ [extracellular space] + octadecenoate [extracellular space] → H+ [cytosol] + PPi [cytosol] + AMP [cytosol] + Octadecenoyl-CoA [cytosol] | several | 6.2.1.2, 6.2.1.3 | k141_83439_4076_2406 | -
rxn08456_c0: fatty-acid-CoA ligase (hexanoate transport via vectoral Co-A coupling) | ATP [cytosol] + CoA [cytosol] + H+ [extracellular space] + Hexanoate [extracellular space] → 2 H+ [cytosol] + PPi [cytosol] + AMP [cytosol] + Hexanoyl-CoA [cytosol] | several | 6.2.1.2, 6.2.1.3 | k141_83439_4076_2406 | -
rxn08457_c0: fatty-acid-CoA ligase (octanoate transport via vectoral Co-A coupling) | ATP [cytosol] + CoA [cytosol] + H+ [extracellular space] + octanoate [extracellular space] → 2 H+ [cytosol] + PPi [cytosol] + AMP [cytosol] + Octanoyl-CoA [cytosol] | several | 6.2.1.2, 6.2.1.3 | k141_83439_4076_2406 | -
rxn09447_c0: fatty-acid--CoA ligase (octadecynoate) | ATP + CoA + octadecynoate → PPi + AMP + Octadecynoyl-CoA | cytosol | 6.2.1.2, 6.2.1.3 | k141_83439_4076_2406 | -
rxn09449_c0: acyl-coenzyme A ligase | ATP + CoA + ocdca → H+ + PPi + AMP + strcoa | cytosol | 6.2.1.2, 6.2.1.3 | k141_83439_4076_2406 | -
rxn09452_c0: acyl-coenzyme A ligase | ATP + CoA + ddca → H+ + PPi + AMP + Lauroyl-CoA | cytosol | 6.2.1.2, 6.2.1.3 | k141_83439_4076_2406 | -
rxn09453_c0: fatty-acid--CoA ligase (decanoate), peroxisomal | ATP + CoA + Decanoate → H+ + PPi + AMP + Decanoyl-CoA | cytosol | 6.2.1.2, 6.2.1.3 | k141_83439_4076_2406 | -
rxn09975_c0: 1-octanal dehydrogenase (NAD+) | H2O + NAD + octanal ⇌ 2 H+ + NADH + octanoate | cytosol | 1.2.1.3, 1.1.1.70 | k141_16193_5545_4238 | -
rxn09444_c0: octanoyl-CoA ligase | ATP + CoA + octanoate → H+ + PPi + AMP + Octanoyl-CoA | cytosol | 6.2.1.2, 6.2.1.3 | k141_83439_4076_2406 | -
rxn19124_c0: fatty aldehyde dehydrogenase | H2O + NAD + 1-Octanal ⇌ 2 H+ + NADH + octanoate | cytosol | 1.2.1.3, 1.1.1.70 | k141_16193_5545_4238 | -
rxn10019_c0: fatty-acid--CoA ligase (Iso-C16:1) | ATP + CoA + Fatty acid (Iso-C16:1) ⇌ H+ + PPi + AMP + Iso-C16:1 CoA | cytosol | 6.2.1.2, 6.2.1.3 | k141_83439_4076_2406 | -
rxn10020_c0: fatty-acid--CoA ligase (anteiso-C17:1) | ATP + CoA + Fatty acid (Anteiso-C17:1) ⇌ H+ + PPi + AMP + Anteiso-C17:1 CoA | cytosol | 6.2.1.2, 6.2.1.3 | k141_83439_4076_2406 | -
rxn10021_c0: fatty-acid--CoA ligase (Iso-C17:1) | ATP + CoA + Fatty acid (Iso-C17:1) ⇌ H+ + PPi + AMP + Iso-C17:1 CoA | cytosol | 6.2.1.2, 6.2.1.3 | k141_83439_4076_2406 | -
rxn10404_c0: fatty-acid--CoA ligase (Iso-C14:0) | ATP + CoA + fa1 → PPi + AMP + Iso-C14:0 CoA | cytosol | 6.2.1.2, 6.2.1.3 | k141_83439_4076_2406 | -
rxn10405_c0: fatty-acid--CoA ligase (anteiso-C15:0) | ATP + CoA + fa4 → PPi + AMP + Anteiso-C15:0 CoA | cytosol | 6.2.1.2, 6.2.1.3 | k141_83439_4076_2406 | -
rxn10406_c0: fatty-acid--CoA ligase (Iso-C15:0) | ATP + CoA + fa3 → PPi + AMP + Iso-C15:0 CoA | cytosol | 6.2.1.2, 6.2.1.3 | k141_83439_4076_2406 | -
rxn10407_c0: fatty-acid--CoA ligase (Iso-C16:0) | ATP + CoA + fa6 → PPi + AMP + Iso-C16:0 CoA | cytosol | 6.2.1.2, 6.2.1.3 | k141_83439_4076_2406 | -
rxn10409_c0: fatty-acid--CoA ligase (Iso-C17:0) | ATP + CoA + fa11 → PPi + AMP + Iso-C17:0 CoA | cytosol | 6.2.1.2, 6.2.1.3 | k141_83439_4076_2406 | -
rxn12282_c0: acyl coa transferase (c18:1(c9)) | ATP + CoA + Oleate → H+ + PPi + AMP + cis-octadec-9-enoyl-coa | cytosol | 6.2.1.2, 6.2.1.3 | k141_83439_4076_2406 | -
rxn31363_c0: aldehyde dehydrogenase, putative / antiquitin, putative | H2O + NADP + Acetaldehyde → 2 H+ + Acetate + NADPH | cytosol | 1.2.1.3, 1.1.1.70 | k141_16193_5545_4238 | -
rxn33160_c0: 3-Butyn-1-al:NAD+ oxidoreductase | H2O + NAD + 3-Butyn-1-al ⇌ 2 H+ + NADH + 3-Butynoate | cytosol | 1.2.1.3, 1.1.1.70 | k141_16193_5545_4238 | -
rxn38862_c0: ALDEHYDE DEHYDROGENASE | H2O + NAD + 2-Oxopropanal → 2 H+ + Pyruvate + NADH | cytosol | 1.2.1.3, 1.1.1.70 | k141_16193_5545_4238 | -

Genes: k141_16193_5545_4238, k141_83439_4076_2406